One subsystem of Lactobacillus salivarius strain JCM 1042 (Tjmoutinho/Lactobacillus), a genome-scale metabolic model of Ligilactobacillus salivarius: 7 reactions and 3 genes.
The model file names no subsystems; reactions are grouped by the subsystem or pathway that their identifiers have in BiGG, VMH, KEGG or MetaCyc, so a group may be only a fragment of its pathway.

reaction | equation | compartment | EC | gene rule | PMID
GTP 8,9-hydrolase | H2O + GTP -> Formamidopyrimidine nucleoside triphosphate | cytosol | 3.5.4.16 | 1624__SBML_DOT6SBML_DOT__peg_._540 | -
formamidopyrimidine nucleoside triphosphate amidohydrolase | H2O + Formamidopyrimidine nucleoside triphosphate <-> Formate + H+ + 2,5-Diaminopyrimidine nucleoside triphosphate | cytosol | 3.5.4.16 | 1624__SBML_DOT6SBML_DOT__peg_._540 | -
2,5-Diaminopyrimidine nucleoside triphosphate mutase | 2,5-Diaminopyrimidine nucleoside triphosphate <-> 2,5-Diamino-6-(5'-triphosphoryl-3',4'-trihydroxy-2'-oxopentyl)- amino-4-oxopyrimidine | cytosol | 3.5.4.16 | 1624__SBML_DOT6SBML_DOT__peg_._540 | -
2-Amino-4-hydroxy-6-(erythro-1,2,3-trihydroxypropyl) dihydropteridine triphosphate hydrolase | 2,5-Diamino-6-(5'-triphosphoryl-3',4'-trihydroxy-2'-oxopentyl)- amino-4-oxopyrimidine -> H2O + 7,8-Dihydroneopterin 3'-triphosphate | cytosol | 3.5.4.16 | 1624__SBML_DOT6SBML_DOT__peg_._540 | -
2-Amino-4-hydroxy-6-(erythro-1,2,3-trihydroxypropyl) dihydropteridine triphosphate phosphohydrolase (alkaline optimum) | 3 H2O + 7,8-Dihydroneopterin 3'-triphosphate -> 3 Phosphate + 3 H+ + Dihydroneopterin | cytosol | 3.1.3.1 | 1624__SBML_DOT6SBML_DOT__peg_._914 | -
7,8-dihydropteroate:L-glutamate ligase (ADP-forming) | ATP + L-Glutamate + Dihydropteroate -> ADP + Phosphate + H+ + Dihydrofolate | cytosol | 6.3.2.12, 6.3.2.17 | 1624__SBML_DOT6SBML_DOT__peg_._675 and 1624__SBML_DOT6SBML_DOT__peg_._675 | -
Tetrahydrofolate:L-glutamate gamma-ligase (ADP-forming) | ATP + L-Glutamate + Tetrahydrofolate -> ADP + Phosphate + H+ + THF-L-glutamate | cytosol | 6.3.2.17 | 1624__SBML_DOT6SBML_DOT__peg_._675 and 1624__SBML_DOT6SBML_DOT__peg_._675 | -

Subsystem: Folate biosynthesis